One subsystem of MGYG000313469.gff (ParkinsonLab/ChickenGIT_modeling), a genome-scale metabolic model of an organism or community that the file does not name: 22 reactions and 4 genes.

1. Ethanol:NAD+ oxidoreductase, EC 1.1.1.1
   NAD + Ethanol <=> H+ + NADH + Acetaldehyde  (cytosol)
   Genes: MGYG000313469_40_12112_9524

2. Acetaldehyde:NAD+ oxidoreductase, EC 1.2.1.3, 1.1.1.70
   H2O + NAD + Acetaldehyde => 2 H+ + NADH + Acetate  (cytosol)
   Genes: MGYG000313469_14_10637_9342

3. 3-aminopropanal:NAD+ oxidoreductase, EC 1.2.1.3, 1.1.1.70
   2 H+ + NADH + beta-Alanine <=> H2O + NAD + 3-Aminopropanal  (cytosol)
   Genes: MGYG000313469_14_10637_9342

4. Glycerol:NAD+ oxidoreductase, EC 1.1.1.1
   NAD + Glycerol <=> H+ + NADH + D-Glyceraldehyde  (cytosol)
   Genes: MGYG000313469_40_12112_9524 or MGYG000313469_7_7186_6131

5. Retinol:NAD+ oxidoreductase, EC 1.1.1.1
   NAD + Retinol <=> H+ + NADH + Retinal  (cytosol)
   Genes: MGYG000313469_40_12112_9524

6. Propane-1,3-diol:NAD+ 1-oxidoreductase, EC 1.1.1.1
   H+ + NADH + Propanal <=> NAD + Optal  (cytosol)
   Genes: MGYG000313469_40_12112_9524 or MGYG000313469_72_3470_2340

7. Phenylethylalcohol:NAD+ oxidoreductase, EC 1.1.1.1
   NAD + 2-phenylethanol <=> H+ + NADH + alpha-Tolualdehyde  (cytosol)
   Genes: MGYG000313469_40_12112_9524

8. 3,4-Dihydroxyphenylacetaldehyde:NAD+ oxidoreductase, EC 1.2.1.3, 1.1.1.70
   H2O + NAD + Protocatechuatealdehyde <=> 2 H+ + NADH + Homoprotocatechuate  (cytosol)
   Genes: MGYG000313469_14_10637_9342

9. 4-Hydroxyphenylethanol:NAD+ oxidoreductase, EC 1.1.1.1
   NAD + Tyrosol <=> H+ + NADH + 4-Hydroxyphenylacetaldehyde  (cytosol)
   Genes: MGYG000313469_40_12112_9524

10. rxn03282, EC 1.1.1.1
   NAD + 5beta-Cholestane-3alpha,7alpha,26-triol <=> H+ + NADH + 3alpha,7alpha-Dihydroxy-5beta-cholestan-26-al  (cytosol)
   Genes: MGYG000313469_40_12112_9524

11. 3,4-Dihydroxyphenylethyleneglycol:NAD+ oxidoreductase, EC 1.1.1.1
   NAD + 3,4-Dihydroxyphenylethyleneglycol <=> H+ + NADH + 3,4-Dihydroxymandelaldehyde  (cytosol)
   Genes: MGYG000313469_40_12112_9524

12. 3,4-Dihydroxymandelaldehyde:NAD+ oxidoreductase, EC 1.2.1.3, 1.1.1.70
   H2O + NAD + 3,4-Dihydroxymandelaldehyde <=> 2 H+ + NADH + Dihydroxymandelic acid  (cytosol)
   Genes: MGYG000313469_14_10637_9342

13. 3-Methoxy-4-hydroxyphenylglycolaldehyde:NAD+ oxidoreductase, EC 1.2.1.3, 1.1.1.70
   H2O + NAD + 3-Methoxy-4-hydroxyphenylglycolaldehyde <=> 2 H+ + NADH + Vanillylmandelic acid  (cytosol)
   Genes: MGYG000313469_14_10637_9342

14. 3-Methylbutanol:NAD(P) oxidoreductase, EC 1.1.1.1
   NAD + Isoamyl alcohol <=> H+ + NADH + 3-Methylbutanal  (cytosol)
   Genes: MGYG000313469_40_12112_9524

15. 1-hydroxymethylnaphthalene:NAD+ oxidoreductase, EC 1.1.1.1
   NAD + 1-Naphthalenemethanol <=> H+ + NADH + 1-Naphthaldehyde  (cytosol)
   Genes: MGYG000313469_40_12112_9524

16. (2-naphthyl)methanol:NAD+ oxidoreductase, EC 1.1.1.1
   NAD + (2-Naphthyl)methanol <=> H+ + NADH + 2-Naphthaldehyde  (cytosol)
   Genes: MGYG000313469_40_12112_9524

17. Trichloroethanol:NAD+ oxidoreductase, EC 1.1.1.1
   H+ + NADH + Chloral hydrate => H2O + NAD + Trichloroethanol  (cytosol)
   Genes: MGYG000313469_40_12112_9524

18. alcophosphamide:NAD+ oxidoreductase, EC 1.1.1.1
   H+ + NADH + Aldophosphamide <=> NAD + Alcophosphamide  (cytosol)
   Genes: MGYG000313469_40_12112_9524

19. 2-phenyl-1,3-propanediol monocarbamate:NAD+ oxidoreductase, EC 1.1.1.1
   NAD + 2-Phenyl-1,3-propanediol monocarbamate <=> H+ + NADH + 3-Carbamoyl-2-phenylpropionaldehyde  (cytosol)
   Genes: MGYG000313469_40_12112_9524

20. 4-hydroxy-5-phenyltetrahydro-1,3-oxazin-2-one:NAD+ oxidoreductase, EC 1.1.1.1
   NAD + 4-Hydroxy-5-phenyltetrahydro-1,3-oxazin-2-one <=> H+ + NADH + 5-Phenyl-1,3-oxazinane-2,4-dione  (cytosol)
   Genes: MGYG000313469_40_12112_9524

21. trans-3-Chloro-2-propene-1-ol:NAD+ oxidoreductase, EC 1.1.1.1
   NAD + trans-3-Chloro-2-propene-1-ol <=> H+ + NADH + 3-Chloroallyl aldehyde  (cytosol)
   Genes: MGYG000313469_40_12112_9524

22. cis-3-Chloro-2-propene-1-ol:NAD+ oxidoreductase, EC 1.1.1.1
   NAD + cis-3-Chloro-2-propene-1-ol <=> H+ + NADH + cis-3-Chloroallyl aldehyde  (cytosol)
   Genes: MGYG000313469_40_12112_9524

Genes: MGYG000313469_14_10637_9342, MGYG000313469_40_12112_9524, MGYG000313469_7_7186_6131, MGYG000313469_72_3470_2340

Subsystem: L-tryptophan degradation V (side chain pathway)